# Sulfur metabolism - Listeria monocytogenes SLCC2755 (serotype 1/2b)
KEGG pathway lmw00920
Organism: Listeria monocytogenes SLCC2755 (serotype 1/2b) (Prokaryotes > Bacteria > Bacilli > Listeria)
The steps and any description are KEGG's general ones. This genome's genes are matched to them by orthology.
Class: Metabolism > Energy metabolism

[Cysteine biosynthesis, serine => cysteine (module M00021, complete in this genome)]
Step 1: L-Serine => O-Acetyl-L-serine. L-Serine + Acetyl-CoA <=> O-Acetyl-L-serine + CoA (R00586, EC 2.3.1.30). Catalysed by serine O-acetyltransferase: cysE (LMOSLCC2755_0236).
Step 2: O-Acetyl-L-serine + Hydrogen sulfide => L-Cysteine. O-Acetyl-L-serine + Hydrogen sulfide <=> L-Cysteine + Acetate (R00897, EC 2.5.1.47). Catalysed by cysteine synthase: cysK (LMOSLCC2755_0221).

[Further reactions]
  3'-Phosphoadenylyl sulfate => Adenylyl sulfate. 3'-Phosphoadenylyl sulfate + H2O <=> Adenylyl sulfate + Orthophosphate (R00508, EC 3.1.3.7). Catalysed by bifunctional oligoribonuclease and PAP phosphatase NrnA: LMOSLCC2755_1583.
  O-Succinyl-L-homoserine + Hydrogen sulfide => Succinate + L-Homocysteine. O-Succinyl-L-homoserine + Hydrogen sulfide <=> L-Homocysteine + Succinate (R01288, EC 2.5.1.48). Catalysed by cystathionine gamma-synthase: metC-2 (LMOSLCC2755_1692).
  L-Homoserine => O-Succinyl-L-homoserine. Succinyl-CoA + L-Homoserine <=> CoA + O-Succinyl-L-homoserine (R01777, EC 2.3.1.46). Catalysed by homoserine O-acetyltransferase/O-succinyltransferase: metX (LMOSLCC2755_0600).
  Alkanesulfonate => Sulfite. Alkanesulfonate + Reduced FMN + Oxygen <=> Aldehyde + FMN + Sulfite + H2O (R07210, EC 1.14.14.5). Catalysed by FMN reductase: LMOSLCC2755_2355.
  Methanesulfonic acid => Sulfite. Methanesulfonic acid + Reduced FMN + Oxygen <=> FMN + Sulfite + H2O + Formaldehyde (R10206, EC 1.14.14.34, 1.14.14.5). Catalysed by FMN reductase: LMOSLCC2755_2355.

[Modules complete in this genome]
  Cysteine biosynthesis, serine => cysteine (M00021)
